Drug metabolism - other enzymes in Francisella tularensis
Subsystem of 263.91 (emmamglass/PATHGENN), a genome-scale metabolic model of Francisella tularensis. It holds 12 reactions and 10 genes.
The model file names no subsystems; reactions are grouped by the subsystem or pathway that their identifiers have in BiGG, VMH, KEGG or MetaCyc, so a group may be only a fragment of its pathway.
Identifiers like ftu:FTT_1326 are KEGG genes, often of other species, which seem to stand in for this genome's matching genes.

- Ribose 1-phosphate + 5-FU → 5-Fluorouridine + Phosphate in the cytosol. 5-fluorouridine:phosphate alpha-D-ribosyltransferase (EC 2.4.2.3), encoded by ftu:FTT_1326.
- ATP + 5-Fluorouridine ⇌ 5-Fluorouridine monophosphate + ADP + H+ in the cytosol. ATP:5-fluorouridine 5'-phosphotransferase (EC 2.7.1.48), encoded by ftu:FTT_0702 or dva:DAD186_15460.
- 5'-Deoxy-5-fluorocytidine + H2O + H+ ⇌ Doxifluridine + NH3 in the cytosol. 5'-deoxy-5-fluorocytidine aminohydrolase (EC 3.5.4.5), encoded by ftu:FTT_1327.
- Thiopurine + S-Adenosyl-L-methionine → Thiopurine S-methylether + S-Adenosyl-homocysteine + H+ in the cytosol. S-Adenosyl-L-methionine:thiopurine S-methyltransferase (EC 2.1.1.67), encoded by ftl:FTL_0032.
- S-Adenosyl-L-methionine + 6-Thioguanosine monophosphate ⇌ 6-Methylthioguanosine monophosphate + S-Adenosyl-homocysteine + H+ in the cytosol. S-Adenosyl-L-Methionine:6-Thioguanosine Monophosphate S-Methyltransferase (EC 2.1.1.67), encoded by ftl:FTL_0032.
- 6-Thioinosine 5'-monophosphate + S-Adenosyl-L-methionine ⇌ 6-Methylthioinosine-5'-monophosphate + S-Adenosyl-homocysteine + H+ in the cytosol. S-Adenosyl-L-Methionine:6-Thioinosine 5'-Monophosphate S-Methyltransferase (EC 2.1.1.67), encoded by ftl:FTL_0032.
- 6-Methylmercaptopurine + PRPP ⇌ 6-Methylthioinosine-5'-monophosphate + PPi + H+ in the cytosol. 6-Methylthiopurine 5'-Monophosphate Ribonucleotide:Diphosphate Phospho-D-Ribosyltransferase (EC 2.4.2.8), encoded by ftu:FTT_0205.
- Mercaptopurine + PRPP ⇌ 6-Thioinosine 5'-monophosphate + PPi + H+ in the cytosol. 6-Thioinosine 5'-Monophosphate:Diphosphate Phospho-D-Ribosyltransferase (EC 2.4.2.8), encoded by ftu:FTT_0205.
- H2O + NAD + 6-Thioinosine 5'-monophosphate ⇌ 6-Thioxanthine 5'-monophosphate + NADH + H+ in the cytosol. 6-thioinosine 5'-monophosphate:NAD+ oxidoreductase (EC 1.1.1.205), encoded by ftl:FTL_1478.
- 6-Thioxanthine 5'-monophosphate + H2O + ATP + L-Glutamine ⇌ 6-Thioguanosine monophosphate + PPi + AMP + L-Glutamate + 3 H+ in the cytosol. 6-Thioxanthine 5'-Monophosphate:L-Glutamine Amido-Ligase (Amp-Forming) (EC 6.3.5.2), encoded by ftu:FTT_0909 or fth:FTH_1046.
- Thioguanine + PRPP ⇌ PPi + H+ + 6-Thioguanosine monophosphate in the cytosol. 6-Thioguanosine Monophosphate:Diphosphate Phospho-D-Ribosyltransferase (EC 2.4.2.8), encoded by ftu:FTT_0205.
- Floxuridine + ATP ⇌ 5-Fluorodeoxyuridine monophosphate + ADP + H+ in the cytosol. ATP:5-fluorodeoxyuridine 5'-phosphotransferase (EC 2.7.1.21), encoded by ftl:FTL_0890.